One subsystem of Lactobacillus florum 2F (Tjmoutinho/Lactobacillus), a genome-scale metabolic model of Fructilactobacillus florum: 3 reactions and 3 genes.
The model file names no subsystems; reactions are grouped by the subsystem or pathway that their identifiers have in BiGG, VMH, KEGG or MetaCyc, so a group may be only a fragment of its pathway.

reaction | equation | compartment | EC | gene rule | PMID
glutamate racemase | L-Glutamate <=> D-Glutamate | cytosol | 5.1.1.3 | 1221537_._3_._peg_._339 or 1221537_._3_._peg_._864 | -
UDP-N-acetylmuramoyl-L-alanine:D-glutamate ligase(ADP-forming) | ATP + D-Glutamate + UDP-N-acetylmuramoyl-L-alanine => ADP + Phosphate + H+ + UDP-N-acetylmuramoyl-L-alanyl-D-glutamate | cytosol | 6.3.2.9 | 1221537_._3_._peg_._963 | -
UDP-N-acetylmuramate:L-alanine ligase (ADP-forming) | ATP + L-Alanine + UDP-MurNAc => ADP + Phosphate + H+ + UDP-N-acetylmuramoyl-L-alanine | cytosol | 6.3.2.8 | - | -

Genes: 1221537_._3_._peg_._963, 1221537_._3_._peg_._339, 1221537_._3_._peg_._864

Subsystem: D-Glutamine and D-glutamate metabolism